Urea cycle in Staphylococcus aureus M1015
Subsystem of AGORA2 Staphylococcus aureus M1015, a genome-scale metabolic model of Staphylococcus aureus M1015, version 2.01. It holds 6 reactions and 7 genes.

- Acetyl-CoA + L-glutamate → N-acetyl-L-glutamate(2-) + Coenzyme A + proton in the cytosol. N-acetylglutamate synthase (EC 2.3.1.1), encoded by 1158709.3.137_19_1.peg or 1158709.3.137_19_1.peg.
- N(2)-acetyl-L-ornithine + Water ⇌ Acetate + Ornithine in the cytosol. Acetylornithine deacetylase, reversible (EC 3.5.1.14, 3.5.1.16), encoded by 1158709.3.139.peg or 1158709.3.994.peg.
- Carbamoyl phosphate + Ornithine ⇌ L-citrulline + proton + hydrogenphosphate in the cytosol. ornithine carbamoyltransferase (EC 2.1.3.3), encoded by 1158709.3.1207_21.peg or 1158709.3.2642_21.peg.
- 2-acetamido-5-oxopentanoate + Nicotinamide adenine dinucleotide phosphate + hydrogenphosphate ⇌ N-acetyl-L-gamma-glutamyl phosphate(3-) + proton + Nicotinamide adenine dinucleotide phosphate - reduced in the cytosol. N-acetyl-g-glutamyl-phosphate reductase (EC 1.2.1.38), encoded by 1158709.3.136.peg.
- L-arginine + Water → Ornithine + Urea in the cytosol. Arginase (EC 3.5.3.1), encoded by U55_RS15135.
- S-Adenosylmethioninamine + Putrescine → 5-Methylthioadenosine + proton + Spermidine in the cytosol. Spermidine Synthase (EC 2.5.1.16), no gene assigned.

Genes: 1158709.3.137_19_1.peg, 1158709.3.139.peg, 1158709.3.994.peg, 1158709.3.136.peg, U55_RS15135, 1158709.3.1207_21.peg, 1158709.3.2642_21.peg